Lactobacillus taiwanensis strain 111o (Tjmoutinho/Lactobacillus), a genome-scale metabolic model of Lactobacillus taiwanensis: subsystems with one or two reactions
The model file names no subsystems; reactions are grouped by the subsystem or pathway that their identifiers have in BiGG, VMH, KEGG or MetaCyc, so a group may be only a fragment of its pathway.

Limonene and pinene degradation
1. trans-2-Methyl-5-isopropylhexa-2,5-dienal dehydrogenase, EC 1.2.1.-
   H2O + NAD + trans-2-Methyl-5-isopropylhexa-2,5-dienal ⇌ NADH + 2 H+ + trans-2-Methyl-5-isopropylhexa-2,5-dienoic acid  (cytosol)
   Genes: 508451_._17_._peg_._1269
2. cis-2-Methyl-5-isopropylhexa-2,5-dienal dehydrogenase, EC 1.2.1.-
   H2O + NAD + cis-2-Methyl-5-isopropylhexa-2,5-dienal ⇌ NADH + 2 H+ + cis-2-Methyl-5-isopropylhexa-2,5-dienoic acid  (cytosol)
   Genes: 508451_._17_._peg_._1269

S-adenosyl-L-methionine cycle I
1. S-ribosylhomocysteine lyase, EC 4.4.1.21
   S-Ribosylhomocysteine → Homocysteine + 4-5-dihydroxy-2-3-pentanedione  (cytosol)
   Genes: 508451_._17_._peg_._790

Methane metabolism
1. ATP:D-fructose-6-phosphate 1-phosphotransferase, EC 2.7.1.11
   ATP + D-fructose-6-phosphate ⇌ ADP + H+ + D-fructose-1,6-bisphosphate  (cytosol)
   Genes: 508451_._17_._peg_._880 or (508451_._17_._peg_._722 or 508451_._17_._peg_._723)
2. D-fructose-1,6-bisphosphate D-glyceraldehyde-3-phosphate-lyase (glycerone-phosphate-forming), EC 4.1.2.13
   D-fructose-1,6-bisphosphate ⇌ Glycerone-phosphate + Glyceraldehyde3-phosphate  (cytosol)
   Genes: 508451_._17_._peg_._16

Citrate cycle (TCA cycle)
1. acetyl-CoA:oxaloacetate C-acetyltransferase [(pro-S)-carboxymethyl-forming, ADP-phosphorylating], EC 2.3.3.8
   ATP + CoA + Citrate ⇌ ADP + Phosphate + Acetyl-CoA + Oxaloacetate  (cytosol)
   Genes: 508451_._17_._peg_._1568
2. (S)-malate hydro-lyase (fumarate-forming), EC 4.2.1.2
   L-Malate ⇌ H2O + Fumarate  (cytosol)
   Genes: 508451_._17_._peg_._361

(aminomethyl)phosphonate degradation
1. diphosphate phosphohydrolase, EC 3.6.1.1
   H2O + PPi → 2 Phosphate + H+  (cytosol)
   Genes: 508451_._17_._peg_._1047

beta-Alanine metabolism
1. N-Acetyl-beta-alanine amidohydrolase, EC 3.5.1.21
   H2O + N-Acetyl-beta-alanine ⇌ Acetate + beta-Alanine  (cytosol)
   Genes: 508451_._17_._peg_._550

Phosphonate and phosphinate metabolism
1. CTP:ethanolamine-phosphate cytidylyltransferase, EC 2.7.7.14
   CTP + Ciliatine ⇌ PPi + H+ + CMPciliatine  (cytosol)
   Genes: 508451_._17_._peg_._1426

Ascorbate and aldarate metabolism
1. galactarate hydro-lyase (5-dehydro-4-deoxy-D-glucarate-forming), EC 4.2.1.42
   D-Mucic acid → H2O + 5-Dehydro-4-deoxy-D-glucarate  (cytosol)
   Genes: 508451_._17_._peg_._845
2. rxn07493, EC 2.7.7.-, 2.7.7.69
   Phosphate + H+ + GDP-L-galactose ⇌ GDP + L-Galactose 1-phosphate  (cytosol)
   Genes: 508451_._17_._peg_._914

Taurine and hypotaurine metabolism
1. ATP:acetate phosphotransferase, EC 2.7.2.1, 2.7.2.15
   ATP + Acetate ⇌ ADP + Acetylphosphate  (cytosol)
   Genes: 508451_._17_._peg_._1567 or 508451_._17_._peg_._1962
2. acetyl-CoA:phosphate acetyltransferase, EC 2.3.1.8
   Phosphate + Acetyl-CoA ⇌ CoA + Acetylphosphate  (cytosol)
   Genes: 508451_._17_._peg_._1539

pyruvate fermentation to opines
1. N-(D-1-carboxyethyl)-beta-alanine:NAD+ oxidoreductase (beta-alanine-forming), EC 1.5.1.26
   H2O + NAD + beta-Alanopine ⇌ NADH + Pyruvate + H+ + beta-Alanine  (cytosol)
   Genes: 508451_._17_._peg_._347

Phenylalanine metabolism
1. acetaldehyde:NAD+ oxidoreductase (CoA-acetylating), EC 1.2.1.10
   NAD + CoA + Acetaldehyde ⇌ NADH + Acetyl-CoA + H+  (cytosol)
   Genes: 508451_._17_._peg_._1348
2. L-phenylalanine carboxy-lyase (phenylethylamine-forming), EC 4.1.1.28, 4.1.1.53
   L-Phenylalanine + H+ → CO2 + Phenethylamine  (cytosol)
   Genes: 508451_._17_._peg_._422

Fatty Acid Degradation
1. Acetyl-CoA:acetyl-CoA C-acetyltransferase, EC 2.3.1.9
   2 Acetyl-CoA ⇌ CoA + Acetoacetyl-CoA  (cytosol)
   Genes: 508451_._17_._peg_._1455 or 508451_._17_._peg_._1455
2. primary_alcohol:NAD+ oxidoreductase, EC 1.1.1.1, 1.1.1.71
   NAD + 1-Alcohol ⇌ NADH + H+ + RCHO  (cytosol)
   Genes: 508451_._17_._peg_._1348 or 508451_._17_._peg_._940 or 508451_._17_._peg_._968

L-proline biosynthesis II (from arginine)
1. L-Citrulline N5-carbamoyldihydrolase, EC 3.5.1.20
   H2O + 2 H+ + Citrulline ⇌ CO2 + NH3 + Ornithine  (cytosol)
   Genes: 508451_._17_._peg_._615

poly(ribitol phosphate) wall teichoic acid biosynthesis I (B. subtilis)
1. UDP-N-acetyl-D-mannosamine:N-acetyl-beta-D-glucosaminyldiphosphoundecaprenol beta-1,4-N-acetylmannosaminyltransferase, EC 2.4.1.187
   UDP-N-acetyl-D-mannosamine + Undecaprenyl diphospho N-acetyl-glucosamine ⇌ UDP + N-Acetyl-beta-D-mannosaminyl-1,4-N-acetyl-D- glucosaminyldiphosphoundecaprenol  (cytosol)
   Genes: 508451_._17_._peg_._2020

Steroid biosynthesis
1. rxn07312, EC 2.1.1.41
   S-Adenosyl-L-methionine + Cycloartenol ⇌ S-Adenosyl-homocysteine + H+ + 24-Methylenecycloartanol  (cytosol)
   Genes: 508451_._17_._peg_._346
2. S-Adenosyl-L-methionine:zymosterol C-methyltransferase, EC 2.1.1.41
   S-Adenosyl-L-methionine + Zymosterol ⇌ S-Adenosyl-homocysteine + H+ + Fecosterol  (cytosol)
   Genes: 508451_._17_._peg_._346

fructan biosynthesis
1. sucrose:sucrose 1'-beta-D-fructosyltransferase, EC 2.4.1.99
   2 Sucrose ⇌ D-Glucose + 1F-beta-D-Fructosylsucrose  (cytosol)
   Genes: 508451_._17_._peg_._2023

glycerol degradation I
1. glycerol transport in/out via diffusion reversible
   Glycerol [cytosol] ⇌ Glycerol [extracellular]
   Genes: 508451_._17_._peg_._30

citrate lyase activation
1. ATP:3'-dephospho-CoA 5-triphosphoribosyltransferase, EC 2.4.2.52, 2.7.8.25
   ATP + Dephospho-CoA ⇌ Adenine + 2'-(5''-triphosphoribosyl)-3'-dephospho-CoA  (cytosol)
   Genes: 508451_._17_._peg_._1753

Clavulanic acid biosynthesis
1. rxn03762, EC 2.5.1.66
   L-Arginine + Glyceraldehyde3-phosphate ⇌ Phosphate + H+ + L-N2-(2-Carboxyethyl)arginine  (cytosol)
   Genes: 508451_._17_._peg_._1278

Carbon fixation in photosynthetic organisms
1. Sedoheptulose 1,7-bisphosphate D-glyceraldehyde-3-phosphate-lyase, EC 4.1.2.-, 4.1.2.13
   Sedoheptulose 1,7-bisphosphate ⇌ Glycerone-phosphate + D-Erythrose4-phosphate  (cytosol)
   Genes: 508451_._17_._peg_._16
2. D-fructose-6-phosphate D-erythrose-4-phosphate-lyase (adding phosphate; acetyl-phosphate-forming), EC 4.1.2.22
   Phosphate + D-fructose-6-phosphate → H2O + Acetylphosphate + D-Erythrose4-phosphate  (cytosol)
   Genes: 508451_._17_._peg_._149

Synthesis and degradation of ketone bodies
1. acetyl-CoA:acetoacetyl-CoA C-acetyltransferase (thioester-hydrolysing, carboxymethyl-forming), EC 2.3.3.10, 4.1.3.5
   H2O + Acetyl-CoA + Acetoacetyl-CoA → CoA + H+ + HMG-CoA  (cytosol)
   Genes: 508451_._17_._peg_._1457

Ether lipid metabolism
1. rxn07261, EC 2.7.8.1
   CMP + 2 H+ + Plasmenylethanolamine ⇌ CDPethanolamine + 1-Alkenyl-2-acylglycerol  (cytosol)
   Genes: 508451_._17_._peg_._1793
2. CDPethanolamine:1-alkyl-2-acylglycerol ethanolaminephosphotransferase, EC 2.7.8.1
   CDPethanolamine + 1-Alkyl-2-acylglycerol ⇌ CMP + 2 H+ + 1-Alkyl-2-acylglycerophosphoethanolamine  (cytosol)
   Genes: 508451_._17_._peg_._1793

succinoglycan biosynthesis
1. UDP galactose:undecaprenyl-phosphate galactose phosphotransferase, EC 2.7.8.6
   UDP-galactose + Undecaprenylphosphate ⇌ UMP + alpha-D-Galactosyl-diphosphoundecaprenol  (cytosol)
   Genes: 508451_._17_._peg_._1850

Polycyclic aromatic hydrocarbon degradation
1. rxn03921, EC 1.2.1.-
   H2O + NAD + 1-Hydroxy-2-naphthaldehyde ⇌ NADH + 2 H+ + 1-Hydroxy-2-naphthoate  (cytosol)
   Genes: 508451_._17_._peg_._1269
2. 2-formylbenzoate:NAD+ oxidoreductase, EC 1.2.1.78
   H2O + NAD + o-Formylbenzoic acid ⇌ NADH + 2 H+ + Phthalate  (cytosol)
   Genes: 508451_._17_._peg_._1269

Lysine degradation
1. 6-Amino-2-oxohexanoate cyclation
   2-Oxo-6-aminocaproate → H2O + H+ + delta1-Piperideine-2-carboxylate  (cytosol)

Chloroalkane and chloroalkene degradation
1. trans-3-Chloro-2-propene-1-ol:NAD+ oxidoreductase, EC 1.1.1.1
   NAD + trans-3-Chloro-2-propene-1-ol ⇌ NADH + H+ + 3-Chloroallyl aldehyde  (cytosol)
   Genes: 508451_._17_._peg_._1348 or 508451_._17_._peg_._940 or 508451_._17_._peg_._968
2. cis-3-Chloro-2-propene-1-ol:NAD+ oxidoreductase, EC 1.1.1.1
   NAD + cis-3-Chloro-2-propene-1-ol ⇌ NADH + H+ + cis-3-Chloroallyl aldehyde  (cytosol)
   Genes: 508451_._17_._peg_._1348 or 508451_._17_._peg_._940 or 508451_._17_._peg_._968

Flavone and flavonol biosynthesis
1. S-Adenosyl-L-methionine:5,7,4'-trihydroxyflavone 4'-O-methyltransferase, EC 2.1.1.75
   S-Adenosyl-L-methionine + Apigenin ⇌ S-Adenosyl-homocysteine + H+ + Acacetin  (cytosol)
   Genes: 508451_._17_._peg_._314

Butanoate metabolism
1. (R)-Acetoin racemase, EC 5.1.2.4
   ACTN ⇌ (S)-Acetoin  (cytosol)
   Genes: 508451_._17_._peg_._282

rubber biosynthesis
1. Farnesyl diphosphate:Isopentenyl diphosphate farnesyl cistransferase, EC 2.5.1.-
   Isopentenyldiphosphate + Farnesyldiphosphate → PPi + H+ + trans,trans,cis-Geranylgeranyl diphosphate  (cytosol)
   Genes: 508451_._17_._peg_._321

Nitrogen metabolism
1. nitrite:NADP+ oxidoreductase, EC 1.7.1.2, 1.7.1.3
   H2O + NADP + Nitrite ⇌ NADPH + H+ + Nitrate  (cytosol)
   Genes: 508451_._17_._peg_._1920

sophoraflavanone G biosynthesis
1. dimethylallyl-diphosphate:leachianone-G 2''-dimethylallyltransferase, EC 2.5.1.71
   DMAPP + Leachianone G ⇌ PPi + H+ + Sophoraflavanone G  (cytosol)
   Genes: 508451_._17_._peg_._1449

glycerol degradation V
1. Phosphoenolpyruvate:glycerone phosphotransferase, EC 2.7.1.121
   Phosphoenolpyruvate + Glycerone ⇌ Pyruvate + Glycerone-phosphate  (cytosol)
   Genes: 508451_._17_._peg_._52 or 508451_._17_._peg_._52 or 508451_._17_._peg_._51 or 508451_._17_._peg_._50

heterolactic fermentation
1. rxn11040, EC 1.1.1.343, 1.1.1.44
   NAD + 6-Phospho-D-gluconate ⇌ NADH + CO2 + D-Ribulose5-phosphate  (cytosol)
   Genes: 508451_._17_._peg_._685

ATP biosynthesis
1. F(1)-ATPase, EC 3.6.3.14, 7.1.2.2
   ADP [cytosol] + Phosphate [cytosol] + 4 H+ [extracellular] ⇌ H2O [cytosol] + ATP [cytosol] + 3 H+ [cytosol]
   Genes: 508451_._17_._peg_._1757 and 508451_._17_._peg_._1758 and 508451_._17_._peg_._1759 and 508451_._17_._peg_._1760 and 508451_._17_._peg_._1761

D-Alanine metabolism
1. alanine racemase, EC 5.1.1.1
   L-Alanine ⇌ D-Alanine  (cytosol)
   Genes: 508451_._17_._peg_._1230 or 508451_._17_._peg_._1645
2. D-AlanineD-Alanine ligase (ADP-forming), EC 6.3.2.4
   ATP + 2 D-Alanine → ADP + Phosphate + H+ + Ala-Ala  (cytosol)

Lipopolysaccharide biosynthesis
1. CTP:3-deoxy-D-manno-octulosonate cytidylyltransferase, EC 2.7.7.38
   CTP + KDO → PPi + H+ + CMP-KDO  (cytosol)
   Genes: 508451_._17_._peg_._322

superpathway of methylglyoxal degradation
1. D-lactate dehydrogenase, EC 1.1.-.-, 1.1.2.4, 1.1.5.-
   D-Lactate + Ubiquinone-8 → Pyruvate + Ubiquinol-8  (cytosol)
   Genes: 508451_._17_._peg_._624

aerobic respiration I (cytochrome c)
1. dihydronicotinamide adenine dinucleotide-coenzyme Q reductase, EC 1.6.5.2, 1.6.5.3, 1.6.5.9
   NADH + H+ + Ubiquinone-8 → NAD + Ubiquinol-8  (cytosol)
   Genes: 508451_._17_._peg_._433

dibenzothiophene desulfurization
1. 2'-hydroxybiphenyl-2-sulfinate sulfohydrolase, EC 3.13.1.3
   H2O + 2'-Hydroxybiphenyl-2-sulfinate ⇌ Sulfite + 2-Biphenylol  (cytosol)
   Genes: 508451_._17_._peg_._1291

lactose degradation II
1. 3-Ketolactose galactohydrolase, EC 3.2.1.23
   H2O + 3-Ketolactose ⇌ beta-D-Glucose + 3-Keto-beta-D-galactose  (cytosol)
   Genes: 508451_._17_._peg_._1511

Carotenoid biosynthesis
1. violaxanthin-neoxanthin isomerase (epoxide-opening), EC 5.3.99.9
   Violaxanthin ⇌ Neoxanthin  (cytosol)
   Genes: 508451_._17_._peg_._1163 or 508451_._17_._peg_._487
2. violaxanthin-neoxanthin isomerase (epoxide-opening), EC 5.3.99.9
   9'-cis-Neoxanthin ⇌ 9-cis-Violaxanthin  (cytosol)
   Genes: 508451_._17_._peg_._1163 or 508451_._17_._peg_._487

Cyanoamino acid metabolism
1. (Z)-phenylacetaldehyde-oxime hydro-lyase, EC 4.99.1.7
   (Z)-Phenylacetaldehyde oxime ⇌ H2O + Benzyl cyanide  (cytosol)
   Genes: 508451_._17_._peg_._1230

ophiobolin F biosynthesis
1. geranylgeranyl-diphosphate:isopentenyl-diphosphate transtransferase, EC 2.5.1.81
   Isopentenyldiphosphate + Geranylgeranyl diphosphate → PPi + H+ + pendp  (cytosol)
   Genes: 508451_._17_._peg_._1886

Metabolism of xenobiotics by cytochrome P450
1. Trichloroethanol:NAD+ oxidoreductase, EC 1.1.1.1
   NADH + H+ + Chloral hydrate ⇌ H2O + NAD + Trichloroethanol  (cytosol)
   Genes: 508451_._17_._peg_._1348 or 508451_._17_._peg_._940 or 508451_._17_._peg_._968

Glycosphingolipid biosynthesis - ganglio series
1. CMP-N-acetylneuraminate:alpha-N-acetylneuraminyl-2,3-beta-D-galactoside alpha-2,8-N-acetylneuraminyltransferase, EC 2.4.99.8
   CMP-N-acetylneuraminate + GM3 ⇌ CMP + H+ + GD3  (cytosol)
   Genes: 508451_._17_._peg_._270
2. D-Galactosyl-N-acetyl-D-galactosaminyl-(N-acetylneuraminyl)-D- galactosyl-D-glucosylceramide galactohydrolase, EC 3.2.1.23
   H2O + GM1 ⇌ Galactose + GM2  (cytosol)
   Genes: 508451_._17_._peg_._1511

L-lysine biosynthesis V
1. rxn04658, EC 1.2.1.-
   NADPH + H+ + N2-Acetyl-L-aminoadipyl-delta-phosphate → NADP + Phosphate + N2-Acetyl-L-aminoadipate semialdehyde  (cytosol)
   Genes: 508451_._17_._peg_._1269

Glycerolipid metabolism
1. Glycerol:NAD+ oxidoreductase, EC 1.1.1.-, 1.1.1.1, 1.1.1.21
   NAD + Glycerol ⇌ NADH + H+ + D-Glyceraldehyde  (cytosol)
   Genes: 508451_._17_._peg_._1348 or 508451_._17_._peg_._940 or 508451_._17_._peg_._968

Drug metabolism - other enzymes
1. 5'-deoxy-5-fluorocytidine aminohydrolase, EC 3.5.4.5
   H2O + H+ + 5'-Deoxy-5-fluorocytidine ⇌ NH3 + Doxifluridine  (cytosol)
   Genes: 508451_._17_._peg_._267

C5-Branched dibasic acid metabolism
1. methyloxaloacetate carboxy-lyase (2-oxobutanoate-forming), EC 4.1.1.3
   CO2 + 2-Oxobutyrate ⇌ H+ + Methyloxaloacetate  (cytosol)
   Genes: 508451_._17_._peg_._1112

sedoheptulose bisphosphate bypass
1. ATP:Sedoheptulose 7-phosphate 1-phosphotransferase, EC 2.7.1.11
   ATP + Sedoheptulose7-phosphate ⇌ ADP + H+ + Sedoheptulose 1,7-bisphosphate  (cytosol)
   Genes: 508451_._17_._peg_._880 or (508451_._17_._peg_._722 or 508451_._17_._peg_._723)

pentose phosphate pathway (oxidative branch) I
1. D-glucose-6-phosphate:NADP+ 1-oxidoreductase, EC 1.1.1.363, 1.1.1.49
   NADP + D-glucose-6-phosphate ⇌ NADPH + H+ + 6-phospho-D-glucono-1-5-lactone  (cytosol)
   Genes: 508451_._17_._peg_._1948

Folate biosynthesis
1. 7,8-dihydropteroate:L-glutamate ligase (ADP-forming), EC 6.3.2.12, 6.3.2.17
   ATP + L-Glutamate + Dihydropteroate → ADP + Phosphate + H+ + Dihydrofolate  (cytosol)
   Genes: 508451_._17_._peg_._1781 and 508451_._17_._peg_._1781
2. Tetrahydrofolate:L-glutamate gamma-ligase (ADP-forming), EC 6.3.2.17
   ATP + L-Glutamate + Tetrahydrofolate → ADP + Phosphate + H+ + THF-L-glutamate  (cytosol)
   Genes: 508451_._17_._peg_._1781 and 508451_._17_._peg_._1781

superpathway of pentose and pentitol degradation
1. D-Arabinonate hydro-lyase, EC 4.2.1.5
   D-Arabinonate ⇌ H2O + 2-Dehydro-3-deoxy-D-xylonate  (cytosol)
   Genes: 508451_._17_._peg_._1479 or 508451_._17_._peg_._35

Fatty acid biosynthesis
1. fatty-acyl-ACP hydrolase, EC 3.1.2.14
   ocdca + ACP → H2O + Octadecanoyl-ACP  (cytosol)
2. FabH, EC 2.3.1.180
   CoA + CO2 + Acetoacetyl-ACP → Acetyl-CoA + Malonyl-acyl-carrierprotein-  (cytosol)

Benzoate degradation
1. 4-hydroxybenzoate,NADH:oxygen oxidoreductase (1-hydroxylating, decarboxylating), EC 1.14.13.64
   H2O + NAD + CO2 + Quinol → NADH + O2 + 2 H+ + 4-Hydroxybenzoate  (cytosol)

glycine betaine biosynthesis IV (from glycine)
1. S-adenosyl-L-methionine:N,N-dimethylglycine N-methyltransferase, EC 2.1.1.-, 2.1.1.157, 2.1.1.161
   S-Adenosyl-homocysteine + H+ + BET → S-Adenosyl-L-methionine + Dimethylglycine  (cytosol)
2. S-adenosyl-L-methionine:sarcosine N-methyltransferase, EC 2.1.1.-, 2.1.1.156, 2.1.1.157
   S-Adenosyl-homocysteine + H+ + Dimethylglycine → S-Adenosyl-L-methionine + Sarcosine  (cytosol)

L-leucine degradation I
1. 4-methyl-2-oxopentanoate:NAD+ oxidoreductase (CoA-mehtylpropanoylating), EC 1.2.1.25
   NAD + CoA + 4MOP → NADH + CO2 + Isovaleryl-CoA  (cytosol)

enterobacterial common antigen biosynthesis
1. UDP-N-acetyl-D-glucosamine:undecaprenyl-phosphate N-acetyl-D-glucosamine phosphotransferase, EC 2.7.8.33
   UDP-N-acetylglucosamine + Undecaprenylphosphate → UMP + Undecaprenyl diphospho N-acetyl-glucosamine  (cytosol)

Valine, leucine and isoleucine biosynthesis
1. L-Isoleucine:NAD+ oxidoreductase(deaminating), EC 1.4.1.9
   H2O + NAD + L-Isoleucine → NADH + NH3 + H+ + 3MOP  (cytosol)

superpathway of chorismate metabolism
1. 1,4-dihydroxy-2-naphthoate octaprenyltransferase, EC 2.5.1.74
   1-4-Dihydroxy-2-naphthoate + Farnesylfarnesylgeraniol → CO2 + PPi + 2-Demethylmenaquinol 8  (cytosol)
2. S-adenosylmethione:2-demthylmenaquinole methyltransferase (menaquinone 8), EC 2.1.1.163
   S-Adenosyl-L-methionine + 2-Demethylmenaquinol 8 → S-Adenosyl-homocysteine + H+ + Menaquinol 8  (cytosol)

L-isoleucine degradation I
1. (S)-3-methyl-2-oxopentanoate:NAD+ 2-oxidoreductase (CoA-methylbutanoylating), EC 1.2.1.-, 1.2.1.25
   NAD + CoA + 3MOP → NADH + CO2 + 2-Methylbutyryl-CoA  (cytosol)